Microbial metabolism in diverse environments - Thiocapsa sp. M50B4
KEGG pathway thim01120
Organism: Thiocapsa sp. M50B4 (Prokaryotes > Bacteria > other Gammaproteobacteria > Thiocapsa)
The steps and any description are KEGG's general ones. This genome's genes are matched to them by orthology.
Class: Pathway map

Reductive pentose phosphate cycle (Calvin cycle) (module M00165, complete in this genome):
1. CO2 + D-Ribulose 1,5-bisphosphate <=> 3-Phospho-D-glycerate. D-Ribulose 1,5-bisphosphate + CO2 + H2O <=> 2 3-Phospho-D-glycerate (R00024, EC 4.1.1.39). Catalysed by ribulose-bisphosphate carboxylase large chain: KFB96_08965, KFB96_13035, KFB96_21545; ribulose-bisphosphate carboxylase small chain: KFB96_08970, KFB96_21540.
2. 3-Phospho-D-glycerate <=> 3-Phospho-D-glyceroyl phosphate. ATP + 3-Phospho-D-glycerate <=> ADP + 3-Phospho-D-glyceroyl phosphate (R01512, EC 2.7.2.3). Catalysed by phosphoglycerate kinase: KFB96_12385.
3. 3-Phospho-D-glyceroyl phosphate <=> D-Glyceraldehyde 3-phosphate. D-Glyceraldehyde 3-phosphate + Orthophosphate + NAD+ <=> 3-Phospho-D-glyceroyl phosphate + NADH + H+ (R01061, EC 1.2.1.12). Catalysed by glyceraldehyde 3-phosphate dehydrogenase (phosphorylating): gap (KFB96_12375).
4. D-Glyceraldehyde 3-phosphate <=> Glycerone phosphate (R01015, EC 5.3.1.1). Catalysed by triosephosphate isomerase (TIM): tpiA (KFB96_25070).
5. D-Glyceraldehyde 3-phosphate + Glycerone phosphate <=> D-Fructose 1,6-bisphosphate. D-Fructose 1,6-bisphosphate <=> Glycerone phosphate + D-Glyceraldehyde 3-phosphate (R01068, EC 4.1.2.13). Catalysed by fructose-bisphosphate aldolase, class II: fba (KFB96_12395).
6. D-Fructose 1,6-bisphosphate <=> D-Fructose 6-phosphate. D-Fructose 1,6-bisphosphate + H2O <=> D-Fructose 6-phosphate + Orthophosphate (R00762, EC 3.1.3.11). Catalysed by fructose-1,6-bisphosphatase I: KFB96_21345.
7. D-Fructose 6-phosphate + D-Glyceraldehyde 3-phosphate <=> D-Erythrose 4-phosphate + D-Xylulose 5-phosphate (R01067, EC 2.2.1.1). Catalysed by transketolase: tkt (KFB96_12370).
8. D-Erythrose 4-phosphate + Glycerone phosphate <=> Sedoheptulose 1,7-bisphosphate. Sedoheptulose 1,7-bisphosphate <=> Glycerone phosphate + D-Erythrose 4-phosphate (R01829, EC 4.1.2.13). Catalysed by fructose-bisphosphate aldolase, class II: fba.
9. From the product of step 7: D-Erythrose 4-phosphate + D-Fructose 6-phosphate <=> Sedoheptulose 7-phosphate + D-Glyceraldehyde 3-phosphate. Sedoheptulose 7-phosphate + D-Glyceraldehyde 3-phosphate <=> D-Erythrose 4-phosphate + D-Fructose 6-phosphate (R08575, EC 2.2.1.2). Catalysed by transaldolase: tal (KFB96_13935).
10. From the product of step 8: Sedoheptulose 1,7-bisphosphate <=> Sedoheptulose 7-phosphate. Reaction R01845. No gene is listed for this step.
11. Sedoheptulose 7-phosphate + D-Glyceraldehyde 3-phosphate <=> D-Ribose 5-phosphate + D-Xylulose 5-phosphate (R01641, EC 2.2.1.1). Catalysed by transketolase: tkt.
12. D-Ribose 5-phosphate <=> D-Ribulose 5-phosphate (R01056, EC 5.3.1.6). Catalysed by ribose 5-phosphate isomerase A: rpiA (KFB96_15620).
13. From the product of step 11: D-Xylulose 5-phosphate <=> D-Ribulose 5-phosphate. D-Ribulose 5-phosphate <=> D-Xylulose 5-phosphate (R01529, EC 5.1.3.1). Catalysed by ribulose-phosphate 3-epimerase: rpe (KFB96_15720).
14. D-Ribulose 5-phosphate <=> D-Ribulose 1,5-bisphosphate. ATP + D-Ribulose 5-phosphate <=> ADP + D-Ribulose 1,5-bisphosphate (R01523, EC 2.7.1.19). Catalysed by phosphoribulokinase: KFB96_14215.

Pentose phosphate pathway (Pentose phosphate cycle) (module M00004, complete in this genome):
1. beta-D-Glucose 6-phosphate <=> D-Glucono-1,5-lactone 6-phosphate. beta-D-Glucose 6-phosphate + NADP+ <=> D-Glucono-1,5-lactone 6-phosphate + NADPH + H+ (R02736, EC 1.1.1.363, 1.1.1.49). Catalysed by glucose-6-phosphate 1-dehydrogenase: zwf (KFB96_02140), KFB96_26165. Alternatively: beta-D-Glucose 6-phosphate + NAD+ <=> D-Glucono-1,5-lactone 6-phosphate + NADH + H+ (R10907, EC 1.1.1.363). Catalysed by glucose-6-phosphate 1-dehydrogenase: zwf, KFB96_26165.
2. D-Glucono-1,5-lactone 6-phosphate <=> 6-Phospho-D-gluconate. D-Glucono-1,5-lactone 6-phosphate + H2O <=> 6-Phospho-D-gluconate (R02035, EC 3.1.1.31). Catalysed by 6-phosphogluconolactonase: pgl (KFB96_22760).
3. 6-Phospho-D-gluconate <=> D-Ribulose 5-phosphate. 6-Phospho-D-gluconate + NADP+ <=> D-Ribulose 5-phosphate + CO2 + NADPH + H+ (R01528, EC 1.1.1.44). Catalysed by 6-phosphogluconate dehydrogenase: gnd (KFB96_02145). Alternatively: 6-Phospho-D-gluconate + NAD+ <=> D-Ribulose 5-phosphate + CO2 + NADH + H+ (R10221, EC 1.1.1.343). Catalysed by 6-phosphogluconate dehydrogenase: gnd.
4. D-Ribulose 5-phosphate <=> D-Xylulose 5-phosphate. Reaction R01529 (rpe), as in step 13 of module M00165.
5. From the product of step 3: D-Ribulose 5-phosphate <=> D-Ribose 5-phosphate. Reaction R01056 (rpiA), as in step 12 of module M00165.
6. D-Ribose 5-phosphate + D-Xylulose 5-phosphate <=> Sedoheptulose 7-phosphate + D-Glyceraldehyde 3-phosphate. Reaction R01641 (tkt), as in step 11 of module M00165.
7. Sedoheptulose 7-phosphate + D-Glyceraldehyde 3-phosphate <=> D-Erythrose 4-phosphate + D-Fructose 6-phosphate. Reaction R08575 (tal), as in step 9 of module M00165.
8. D-Erythrose 4-phosphate + D-Xylulose 5-phosphate <=> D-Fructose 6-phosphate + D-Glyceraldehyde 3-phosphate. Reaction R01067 (tkt), as in step 7 of module M00165.
9. D-Fructose 6-phosphate <=> alpha-D-Glucose 6-phosphate. alpha-D-Glucose 6-phosphate <=> D-Fructose 6-phosphate (R13199, EC 5.3.1.9). Catalysed by glucose-6-phosphate isomerase: pgi (KFB96_26170).
10. alpha-D-Glucose 6-phosphate <=> beta-D-Glucose 6-phosphate (R02739, EC 5.1.3.15, 5.3.1.9). Catalysed by glucose-6-phosphate 1-epimerase: KFB96_18635; glucose-6-phosphate isomerase: pgi.

Dissimilatory sulfate reduction, sulfate => H2S (module M00596, complete in this genome):
1. Sulfate <=> Adenylyl sulfate. ATP + Sulfate <=> Diphosphate + Adenylyl sulfate (R00529, EC 2.7.7.4). Catalysed by sulfate adenylyltransferase: sat (KFB96_03670).
2. Adenylyl sulfate <=> Sulfite. AMP + Sulfite + FAD <=> Adenylyl sulfate + FADH2 (R08553, EC 1.8.99.2). Catalysed by adenylylsulfate reductase, subunit A: KFB96_04250; adenylylsulfate reductase, subunit B: aprB (KFB96_04245).
3. Sulfite <=> Protein-trisulfide. Protein-trisulfide + NAD+ + 3 H2O <=> Protein dithiol + Sulfite + NADH + H+ (R00861, EC 1.8.1.22). Catalysed by dissimilatory sulfite reductase alpha subunit: dsrA (KFB96_10680); dissimilatory sulfite reductase beta subunit: dsrB (KFB96_10675); dissimilatory sulfite reductase flavoprotein subunit: KFB96_10640.
4. Protein-trisulfide <=> Hydrogen sulfide. Hydrogen sulfide + Protein dithiol + 2 p-Benzoquinone <=> Protein-trisulfide + 2 Hydroquinone (R13227, EC 1.8.5.10). Catalysed by [DsrC]-trisulfide reductase subunit M: KFB96_10650; [DsrC]-trisulfide reductase subunit K: KFB96_10645; [DsrC]-trisulfide reductase subunit O: KFB96_10630; [DsrC]-trisulfide reductase subunit P: nrfD (KFB96_10625).

Phosphate acetyltransferase-acetate kinase pathway, acetyl-CoA => acetate (module M00579, complete in this genome):
1. Acetyl-CoA <=> Acetyl phosphate. Acetyl-CoA + Orthophosphate <=> CoA + Acetyl phosphate (R00230, EC 2.3.1.8). Catalysed by phosphate acetyltransferase: KFB96_11060; phosphate acetyltransferase: pta (KFB96_15305).
2. Acetyl phosphate <=> Acetate. ATP + Acetate <=> ADP + Acetyl phosphate (R00315, EC 2.7.2.1). Catalysed by acetate kinase: KFB96_15300.

CAM (Crassulacean acid metabolism), dark (module M00168, complete in this genome):
1. Phosphoenolpyruvate + CO2 <=> Oxaloacetate. Orthophosphate + Oxaloacetate <=> H2O + Phosphoenolpyruvate + CO2 (R00345, EC 4.1.1.31). Catalysed by phosphoenolpyruvate carboxylase: ppc (KFB96_05140).
2. Oxaloacetate <=> (S)-Malate. (S)-Malate + NAD+ <=> Oxaloacetate + NADH + H+ (R00342, EC 1.1.1.37). Catalysed by malate dehydrogenase: mdh (KFB96_16635).

CAM (Crassulacean acid metabolism), light (module M00169, complete in this genome):
1. (S)-Malate <=> Pyruvate + CO2. (S)-Malate + NADP+ <=> Pyruvate + CO2 + NADPH + H+ (R00216, EC 1.1.1.40). Catalysed by malate dehydrogenase (oxaloacetate-decarboxylating)(NADP+): KFB96_05735, KFB96_21180.
2. Pyruvate <=> Phosphoenolpyruvate. ATP + Pyruvate + Orthophosphate <=> AMP + Phosphoenolpyruvate + Diphosphate (R00206, EC 2.7.9.1). Catalysed by pyruvate, orthophosphate dikinase: ppdK (KFB96_23325).

Reductive citrate cycle (Arnon-Buchanan cycle) (module M00173, partly present):
1. Acetyl-CoA <=> Pyruvate. 2 Reduced ferredoxin + Acetyl-CoA + CO2 + 2 H+ <=> 2 Oxidized ferredoxin + Pyruvate + CoA (R01196, EC 1.2.7.1, 1.2.7.11). Catalysed by 2-oxoglutarate/2-oxoacid ferredoxin oxidoreductase subunit alpha: KFB96_21880; 2-oxoglutarate/2-oxoacid ferredoxin oxidoreductase subunit beta: KFB96_21885; pyruvate-ferredoxin/flavodoxin oxidoreductase: KFB96_02485, nifJ (KFB96_04605). Alternatively: Pyruvate + CoA + Oxidized flavodoxin <=> Acetyl-CoA + CO2 + Reduced flavodoxin (R10866, EC 1.2.8.1). Catalysed by pyruvate-ferredoxin/flavodoxin oxidoreductase: KFB96_02485, nifJ.
2. Pyruvate <=> Phosphoenolpyruvate. ATP + Pyruvate + H2O <=> AMP + Phosphoenolpyruvate + Orthophosphate (R00199, EC 2.7.9.2). Catalysed by pyruvate, water dikinase: ppsA (KFB96_09045). Alternatively: Reaction R00206 (ppdK), as in step 2 of module M00169.
3. Phosphoenolpyruvate <=> Oxaloacetate. Reaction R00345 (ppc), as in step 1 of module M00168.
* Alternative to steps 2-3: Pyruvate <=> Oxaloacetate. ATP + Pyruvate + HCO3- <=> ADP + Orthophosphate + Oxaloacetate (R00344, EC 6.4.1.1). Catalysed by pyruvate carboxylase subunit A: KFB96_23175; pyruvate carboxylase subunit B: oadA (KFB96_23185).
4. Oxaloacetate <=> (S)-Malate. Reaction R00342 (mdh), as in step 2 of module M00168.
5. (S)-Malate <=> Fumarate. (S)-Malate <=> Fumarate + H2O (R01082, EC 4.2.1.2). Catalysed by fumarate hydratase, class I: KFB96_08405.
6. Fumarate <=> Succinate. Quinone + Succinate <=> Hydroquinone + Fumarate (R02164, EC 1.3.5.1). Catalysed by succinate dehydrogenase flavoprotein subunit: sdhA (KFB96_09215), sdhA (KFB96_14915); succinate dehydrogenase iron-sulfur subunit: KFB96_09210, sdhB (KFB96_14910); succinate dehydrogenase cytochrome b subunit: sdhC (KFB96_09225), KFB96_14920; succinate dehydrogenase membrane anchor subunit: sdhD (KFB96_09220).
7. Succinate <=> Succinyl-CoA. ATP + Succinate + CoA <=> ADP + Orthophosphate + Succinyl-CoA (R00405, EC 6.2.1.5). Catalysed by succinyl-CoA synthetase alpha subunit: sucD (KFB96_12690); succinyl-CoA synthetase beta subunit: sucC (KFB96_12695).
8. Succinyl-CoA <=> 2-Oxoglutarate. 2 Reduced ferredoxin + Succinyl-CoA + CO2 + 2 H+ <=> 2 Oxidized ferredoxin + 2-Oxoglutarate + CoA (R01197, EC 1.2.7.11, 1.2.7.3). Catalysed by 2-oxoglutarate/2-oxoacid ferredoxin oxidoreductase subunit alpha: KFB96_21880; 2-oxoglutarate/2-oxoacid ferredoxin oxidoreductase subunit beta: KFB96_21885.
9. 2-Oxoglutarate <=> Isocitrate. Isocitrate + NADP+ <=> 2-Oxoglutarate + CO2 + NADPH + H+ (R00267, EC 1.1.1.42). Catalysed by isocitrate dehydrogenase: icd (KFB96_11480).
10. Isocitrate <=> cis-Aconitate. Reaction R01900. No gene is listed for this step.
11. cis-Aconitate <=> Citrate. Reaction R01325. No gene is listed for this step.
12. Citrate <=> (3S)-Citryl-CoA. Reaction R01322. No gene is listed for this step.
13. (3S)-Citryl-CoA <=> Oxaloacetate + Acetyl-CoA. Reaction R00354. No gene is listed for this step.

Methylcitrate cycle (module M00982, partly present):
1. Oxaloacetate + Propanoyl-CoA <=> 2-Methylcitrate. 2-Methylcitrate + CoA <=> Propanoyl-CoA + Oxaloacetate + H2O (R00931, EC 2.3.3.5). Catalysed by 2-methylcitrate synthase: prpC (KFB96_19975).
2. 2-Methylcitrate <=> 2-Methyl-trans-aconitate. 2-Methylcitrate <=> 2-Methyl-trans-aconitate + H2O (R11263, EC 4.2.1.117). Catalysed by 2-methylcitrate dehydratase (2-methyl-trans-aconitate forming): acnD (KFB96_19970).
3. 2-Methyl-trans-aconitate <=> (Z)-But-2-ene-1,2,3-tricarboxylate (R11264, EC 5.3.3.-). Catalysed by 2-methylaconitate isomerase: prpF (KFB96_19965).
4. (Z)-But-2-ene-1,2,3-tricarboxylate <=> (2S,3R)-3-Hydroxybutane-1,2,3-tricarboxylate. Reaction R04425. No gene is listed for this step.
5. (2S,3R)-3-Hydroxybutane-1,2,3-tricarboxylate <=> Succinate. (2S,3R)-3-Hydroxybutane-1,2,3-tricarboxylate <=> Pyruvate + Succinate (R00409, EC 4.1.3.30). Catalysed by isocitrate/methylisocitrate lyase: aceA (KFB96_12415); methylisocitrate lyase: prpB (KFB96_19980).
6. Succinate <=> Fumarate. Reaction R02164 (sdhA, KFB96_09210, sdhB, sdhC, KFB96_14920, sdhD), as in step 6 of module M00173.
7. Fumarate <=> (S)-Malate. Reaction R01082 (KFB96_08405), as in step 5 of module M00173.
8. (S)-Malate <=> Oxaloacetate. Reaction R00342 (mdh), as in step 2 of module M00168. Alternatively: (S)-Malate + Quinone <=> Oxaloacetate + Hydroquinone (R00361, EC 1.1.5.4). Catalysed by malate dehydrogenase (quinone): KFB96_16600.

Further reactions:
* Acetyl-CoA <=> Malonyl-CoA. ATP + Acetyl-CoA + HCO3- <=> ADP + Orthophosphate + Malonyl-CoA (R00742, EC 6.4.1.2). Catalysed by acetyl-CoA carboxylase, biotin carboxylase subunit: accC (KFB96_18435); acetyl-CoA carboxylase carboxyl transferase subunit alpha: accA (KFB96_12870); acetyl-CoA carboxylase carboxyl transferase subunit beta: KFB96_00370; acetyl-CoA carboxylase biotin carboxyl carrier protein: KFB96_18440.
* Propenoyl-CoA <=> Propanoyl-CoA. Propanoyl-CoA + NADP+ <=> Propenoyl-CoA + NADPH + H+ (R00919, EC 1.3.1.-). Catalysed by acrylyl-CoA reductase (NADPH): KFB96_08410.
* Acetoacetyl-CoA <=> Acetyl-CoA. 2 Acetyl-CoA <=> CoA + Acetoacetyl-CoA (R00238, EC 2.3.1.9). Catalysed by acetyl-CoA C-acetyltransferase: KFB96_18375.
* 2-Hydroxymuconate <=> gamma-Oxalocrotonate (R03966, EC 5.3.2.6). Catalysed by 4-oxalocrotonate tautomerase: KFB96_00020.
* 4-Hydroxy-2-oxopentanoate <=> Pyruvate + Acetaldehyde. Acetaldehyde + Pyruvate <=> 4-Hydroxy-2-oxopentanoate (R00750, EC 4.1.3.39). Catalysed by 4-hydroxy 2-oxovalerate aldolase: KFB96_11520.
* 2-Hydroxy-5-methyl-cis,cis-muconate <=> 2-Oxo-5-methyl-cis-muconate (R05389, EC 5.3.2.6). Catalysed by 4-oxalocrotonate tautomerase: KFB96_00020.
* Acetoacetyl-CoA <=> (R)-3-Hydroxybutanoyl-CoA. (R)-3-Hydroxybutanoyl-CoA + NADP+ <=> Acetoacetyl-CoA + NADPH + H+ (R01977, EC 1.1.1.36). Catalysed by acetoacetyl-CoA reductase: phbB (KFB96_18390).
* Oxaloacetate + Acetyl-CoA <=> Citrate. Citrate + CoA <=> Acetyl-CoA + H2O + Oxaloacetate (R00351, EC 2.3.3.1, 2.3.3.5). Catalysed by citrate synthase: KFB96_11515, KFB96_16640; 2-methylcitrate synthase: prpC.
* Isocitrate <=> Oxalosuccinate. Isocitrate + NADP+ <=> Oxalosuccinate + NADPH + H+ (R01899, EC 1.1.1.42). Catalysed by isocitrate dehydrogenase: icd.
* Oxalosuccinate <=> 2-Oxoglutarate. Oxalosuccinate <=> 2-Oxoglutarate + CO2 (R00268, EC 1.1.1.42). Catalysed by isocitrate dehydrogenase: icd.
* 2-Oxoglutarate <=> L-Glutamate. L-Glutamate + NADP+ + H2O <=> 2-Oxoglutarate + Ammonia + NADPH + H+ (R00248, EC 1.4.1.13, 1.4.1.4). Catalysed by glutamate dehydrogenase (NADP+): gdhA (KFB96_10840); glutamate synthase (NADPH) large chain: gltB (KFB96_16685); glutamate synthase (NADPH) small chain: KFB96_16690.
* 5-Oxopentanoate <=> Glutarate. 5-Oxopentanoate + NAD+ + H2O <=> Glutarate + NADH + H+ (R02401, EC 1.2.1.20). Catalysed by succinate-semialdehyde dehydrogenase / glutarate-semialdehyde dehydrogenase: KFB96_21325.
* Glycine <=> L-Serine. 5,10-Methylenetetrahydrofolate + Glycine + H2O <=> Tetrahydrofolate + L-Serine (R00945, EC 2.1.2.1). Catalysed by glycine hydroxymethyltransferase: KFB96_01820.
* 2-Phospho-D-glycerate <=> Phosphoenolpyruvate. 2-Phospho-D-glycerate <=> Phosphoenolpyruvate + H2O (R00658, EC 4.2.1.11). Catalysed by enolase 1/2/3: eno (KFB96_23655).
* trans-Cinnamate <=> cis-3-(3-Carboxyethenyl)-3,5-cyclohexadiene-1,2-diol. trans-Cinnamate + Oxygen + NADH + H+ <=> cis-3-(3-Carboxyethenyl)-3,5-cyclohexadiene-1,2-diol + NAD+ (R06783, EC 1.14.12.19). Catalysed by 3-phenylpropionate/trans-cinnamate dioxygenase ferredoxin component: KFB96_22360.
* Phenylacetic acid <=> Phenylacetyl-CoA. ATP + Phenylacetic acid + CoA <=> AMP + Diphosphate + Phenylacetyl-CoA (R02539, EC 6.2.1.30). Catalysed by phenylacetate-CoA ligase: KFB96_20340, KFB96_20350.
* Acetate <=> Acetyl-CoA. ATP + Acetate + CoA <=> AMP + Diphosphate + Acetyl-CoA (R00235, EC 6.2.1.1). Catalysed by acetyl-CoA synthetase: acs (KFB96_12000).
* 10-Formyltetrahydrofolate <=> 5,10-Methenyltetrahydrofolate. 5,10-Methenyltetrahydrofolate + H2O <=> 10-Formyltetrahydrofolate + H+ (R01655, EC 3.5.4.9). Catalysed by methylenetetrahydrofolate dehydrogenase (NADP+) / methenyltetrahydrofolate cyclohydrolase: folD (KFB96_22305).
* 5,10-Methenyltetrahydrofolate <=> 5,10-Methylenetetrahydrofolate. 5,10-Methylenetetrahydrofolate + NADP+ <=> 5,10-Methenyltetrahydrofolate + NADPH (R01220, EC 1.5.1.5). Catalysed by methylenetetrahydrofolate dehydrogenase (NADP+) / methenyltetrahydrofolate cyclohydrolase: folD.
* 5,10-Methylenetetrahydrofolate <=> 5-Methyltetrahydrofolate. 5-Methyltetrahydrofolate + NAD+ <=> 5,10-Methylenetetrahydrofolate + NADH + H+ (R07168, EC 1.5.1.54). Catalysed by methylenetetrahydrofolate reductase (NADH): metF (KFB96_12350).
* (2R)-3-Sulfolactate <=> 3-Sulfopyruvate. (2R)-3-Sulfolactate + NAD+ <=> 3-Sulfopyruvate + NADH + H+ (R07136, EC 1.1.1.37). Catalysed by malate dehydrogenase: mdh.
* L-Aspartate <=> 4-Phospho-L-aspartate. ATP + L-Aspartate <=> ADP + 4-Phospho-L-aspartate (R00480, EC 2.7.2.4). Catalysed by aspartate kinase: KFB96_04085.
* 4-Phospho-L-aspartate <=> L-Aspartate 4-semialdehyde. L-Aspartate 4-semialdehyde + Orthophosphate + NADP+ <=> 4-Phospho-L-aspartate + NADPH + H+ (R02291, EC 1.2.1.11). Catalysed by aspartate-semialdehyde dehydrogenase: asd (KFB96_00340).
* D-Fructose 6-phosphate <=> D-Fructose 1,6-bisphosphate. ATP + D-Fructose 6-phosphate <=> ADP + D-Fructose 1,6-bisphosphate (R00756, EC 2.7.1.11). Catalysed by ATP-dependent phosphofructokinase / diphosphate-dependent phosphofructokinase: KFB96_15570.
* Adenylyl sulfate <=> 3'-Phosphoadenylyl sulfate. ATP + Adenylyl sulfate <=> ADP + 3'-Phosphoadenylyl sulfate (R00509, EC 2.7.1.25). Catalysed by adenylylsulfate kinase: cysC (KFB96_03805).
* Hydroxylamine <=> Nitrite. Hydroxylamine + H2O + 4 Ferricytochrome c <=> Nitrite + 4 Ferrocytochrome c + 5 H+ (R10164, EC 1.7.2.6). Catalysed by hydroxylamine dehydrogenase: KFB96_23910.
* Thiosulfate <=> Sulfate. Thiosulfate + 5 H2O + 8 Ferricytochrome c <=> 2 Sulfate + 8 Ferrocytochrome c + 10 H+ (R10151). Catalysed by L-cysteine S-thiosulfotransferase: soxA (KFB96_04475); L-cysteine S-thiosulfotransferase: soxX (KFB96_04480); S-sulfosulfanyl-L-cysteine sulfohydrolase: soxB (KFB96_04485); sulfur-oxidizing protein SoxY: soxY (KFB96_20840), soxY (KFB96_24415); sulfur-oxidizing protein SoxZ: soxZ (KFB96_20845), soxZ (KFB96_24410).
* Hydrogen sulfide <=> Sulfur. Hydrogen sulfide + 2 Ferricytochrome c <=> Sulfur + 2 Ferrocytochrome c + 2 H+ (R09499, EC 1.8.2.3). Catalysed by sulfide dehydrogenase [flavocytochrome c] flavoprotein chain: KFB96_08655; cytochrome subunit of sulfide dehydrogenase: KFB96_08650.
* Acetylene <=> Ethylene. Acetylene + Reduced ferredoxin + 2 H+ + ATP + H2O <=> Ethylene + Oxidized ferredoxin + ADP + Orthophosphate (R05496, EC 1.18.6.1). Catalysed by nitrogenase molybdenum-iron protein alpha chain: nifD (KFB96_12300); nitrogenase iron protein NifH: nifH (KFB96_12295); nitrogenase molybdenum-iron protein beta chain: nifK (KFB96_12305).
* Glycolate <=> Glyoxylate. Glycolate + Oxygen <=> Glyoxylate + Hydrogen peroxide (R00475, EC 1.1.3.15). Catalysed by glycolate dehydrogenase FAD-linked subunit: KFB96_20425; glycolate dehydrogenase FAD-binding subunit: glcE (KFB96_13505); glycolate dehydrogenase iron-sulfur subunit: glcF (KFB96_13500), KFB96_15655.
* Glycolate <=> Glyoxylate. Glycolate + Acceptor <=> Glyoxylate + Reduced acceptor (R00476, EC 1.1.99.14). Catalysed by glycolate dehydrogenase FAD-linked subunit: KFB96_20425; glycolate dehydrogenase FAD-binding subunit: glcE; glycolate dehydrogenase iron-sulfur subunit: glcF, KFB96_15655.
* (S)-Malate <=> Glyoxylate. (S)-Malate + CoA <=> Acetyl-CoA + H2O + Glyoxylate (R00472, EC 2.3.3.9). Catalysed by malate synthase: KFB96_11135.
* Pyruvate <=> Phosphoenolpyruvate. ATP + Pyruvate <=> ADP + Phosphoenolpyruvate (R00200, EC 2.7.1.40). Catalysed by pyruvate kinase: pyk (KFB96_05690), pyk (KFB96_12390).
* Pyruvate <=> Acetyl-CoA. Pyruvate + CoA + NAD+ <=> Acetyl-CoA + CO2 + NADH + H+ (R00209, EC 1.2.1.104). Catalysed by dihydrolipoyl dehydrogenase: lpdA (KFB96_00925); pyruvate dehydrogenase E2 component (dihydrolipoyllysine-residue acetyltransferase): aceF (KFB96_00930).
* Succinate semialdehyde <=> Succinate. Succinate semialdehyde + NAD+ + H2O <=> Succinate + NADH + H+ (R00713, EC 1.2.1.16). Catalysed by succinate-semialdehyde dehydrogenase / glutarate-semialdehyde dehydrogenase: KFB96_21325.
* Succinate semialdehyde <=> Succinate. Succinate semialdehyde + NADP+ + H2O <=> Succinate + NADPH + H+ (R00714, EC 1.2.1.16, 1.2.1.79). Catalysed by succinate-semialdehyde dehydrogenase / glutarate-semialdehyde dehydrogenase: KFB96_21325.
* L-Glutamate <=> L-Glutamine. 2 L-Glutamate + NADP+ <=> L-Glutamine + 2-Oxoglutarate + NADPH + H+ (R00114, EC 1.4.1.13). Catalysed by glutamate synthase (NADPH) large chain: gltB; glutamate synthase (NADPH) small chain: KFB96_16690.
* 2-Oxoglutarate <=> Succinyl-CoA. 2-Oxoglutarate + CoA + NAD+ <=> Succinyl-CoA + CO2 + NADH + H+ (R08549, EC 1.2.1.105). Catalysed by 2-oxoglutarate dehydrogenase E1 component: KFB96_23780; dihydrolipoyl dehydrogenase: lpdA; 2-oxoglutarate dehydrogenase E2 component (dihydrolipoamide succinyltransferase): odhB (KFB96_23775).
* L-Glutamate <=> 4-Aminobutanoate. L-Glutamate <=> 4-Aminobutanoate + CO2 (R00261, EC 4.1.1.15). Catalysed by glutamate decarboxylase: KFB96_23715.
* L-Glutamate <=> L-Glutamyl-tRNA(Glu). tRNA(Glu) + L-Glutamate + ATP <=> L-Glutamyl-tRNA(Glu) + Diphosphate + AMP (R05578, EC 6.1.1.17). Catalysed by glutamyl-tRNA synthetase: gltX (KFB96_25405).
* L-Glutamyl-tRNA(Glu) <=> (S)-4-Amino-5-oxopentanoate. L-Glutamyl-tRNA(Glu) + NADPH + H+ <=> (S)-4-Amino-5-oxopentanoate + tRNA(Glu) + NADP+ (R04109, EC 1.2.1.70). Catalysed by glutamyl-tRNA reductase: KFB96_09945.
* (S)-4-Amino-5-oxopentanoate <=> 5-Aminolevulinate. 5-Aminolevulinate <=> (S)-4-Amino-5-oxopentanoate (R02272, EC 5.4.3.8). Catalysed by glutamate-1-semialdehyde 2,1-aminomutase: hemL (KFB96_20000).
* 5-Aminolevulinate <=> Porphobilinogen. 2 5-Aminolevulinate <=> Porphobilinogen + 2 H2O (R00036, EC 4.2.1.24). Catalysed by porphobilinogen synthase: hemB (KFB96_16400).
* Porphobilinogen <=> Hydroxymethylbilane. 4 Porphobilinogen + H2O <=> Hydroxymethylbilane + 4 Ammonia (R00084, EC 2.5.1.61). Catalysed by hydroxymethylbilane synthase: hemC (KFB96_23795).
* Hydroxymethylbilane <=> Uroporphyrinogen III. Hydroxymethylbilane <=> Uroporphyrinogen III + H2O (R03165, EC 4.2.1.75). Catalysed by uroporphyrinogen-III synthase: KFB96_23800.
* Uroporphyrinogen III <=> Precorrin 2. 2 S-Adenosyl-L-methionine + Uroporphyrinogen III <=> 2 S-Adenosyl-L-homocysteine + Precorrin 2 (R03194, EC 2.1.1.107). Catalysed by uroporphyrin-III C-methyltransferase / precorrin-2 dehydrogenase / sirohydrochlorin ferrochelatase: cobA (KFB96_07935).
* Precorrin 2 <=> Sirohydrochlorin. Precorrin 2 + NAD+ <=> Sirohydrochlorin + NADH + H+ (R03947, EC 1.3.1.76). Catalysed by uroporphyrin-III C-methyltransferase / precorrin-2 dehydrogenase / sirohydrochlorin ferrochelatase: cobA.
* Isocitrate <=> Glyoxylate. Isocitrate <=> Succinate + Glyoxylate (R00479, EC 4.1.3.1). Catalysed by isocitrate/methylisocitrate lyase: aceA.
* 3-Phospho-D-glycerate <=> 3-Phosphonooxypyruvate. 3-Phospho-D-glycerate + NAD+ <=> 3-Phosphonooxypyruvate + NADH + H+ (R01513, EC 1.1.1.95). Catalysed by D-3-phosphoglycerate dehydrogenase / 2-oxoglutarate reductase: KFB96_09640.
* D-Fructose 6-phosphate <=> D-Erythrose 4-phosphate. D-Fructose 6-phosphate + Orthophosphate <=> Acetyl phosphate + D-Erythrose 4-phosphate + H2O (R00761, EC 4.1.2.22). Catalysed by xylulose-5-phosphate/fructose-6-phosphate phosphoketolase: KFB96_22750.
* D-Fructose 6-phosphate <=> D-Fructose 1,6-bisphosphate. Diphosphate + D-Fructose 6-phosphate <=> Orthophosphate + D-Fructose 1,6-bisphosphate (R00764, EC 2.7.1.90). Catalysed by ATP-dependent phosphofructokinase / diphosphate-dependent phosphofructokinase: KFB96_15570.
* D-Ribose 5-phosphate <=> 5-Phospho-alpha-D-ribose 1-diphosphate. ATP + D-Ribose 5-phosphate <=> AMP + 5-Phospho-alpha-D-ribose 1-diphosphate (R01049, EC 2.7.6.1). Catalysed by ribose-phosphate pyrophosphokinase: KFB96_09920.
* Glutaconyl-1-CoA <=> Crotonoyl-CoA. Glutaconyl-1-CoA <=> Crotonoyl-CoA + CO2 (R03028, EC 1.3.8.6, 7.2.4.5). Catalysed by carboxybiotin decarboxylase: KFB96_02285.
* L-Serine <=> O-Acetyl-L-serine. L-Serine + Acetyl-CoA <=> O-Acetyl-L-serine + CoA (R00586, EC 2.3.1.30). Catalysed by serine O-acetyltransferase: cysE (KFB96_20870).
* L-Serine <=> 5,10-Methylenetetrahydromethanopterin. L-Serine + 5,6,7,8-Tetrahydromethanopterin <=> 5,10-Methylenetetrahydromethanopterin + Glycine + H2O (R09099, EC 2.1.2.1). Catalysed by glycine hydroxymethyltransferase: KFB96_01820.
* 2-Phospho-D-glycerate <=> 3-Phospho-D-glycerate (R01518, EC 5.4.2.11, 5.4.2.12). Catalysed by 2,3-bisphosphoglycerate-independent phosphoglycerate mutase: gpmI (KFB96_10590); 2,3-bisphosphoglycerate-dependent phosphoglycerate mutase: KFB96_15255.
* alpha-D-Glucose 6-phosphate <=> beta-D-Fructose 6-phosphate (R02740, EC 5.3.1.9). Catalysed by glucose-6-phosphate isomerase: pgi.
* 4-Hydroxybenzoate <=> Phenol. 4-Hydroxybenzoate <=> Phenol + CO2 (R01238, EC 4.1.1.61). Catalysed by flavin prenyltransferase: KFB96_23760.
* L-Aspartate 4-semialdehyde <=> (2S,4S)-4-Hydroxy-2,3,4,5-tetrahydrodipicolinate. L-Aspartate 4-semialdehyde + Pyruvate <=> (2S,4S)-4-Hydroxy-2,3,4,5-tetrahydrodipicolinate + H2O (R10147, EC 4.3.3.7). Catalysed by 4-hydroxy-tetrahydrodipicolinate synthase: KFB96_25155.
* Urea <=> HCO3- + Ammonia. Urea + 2 H2O <=> HCO3- + 2 Ammonia (R13420, EC 3.5.1.5). Catalysed by urease subunit alpha: ureC (KFB96_15275); urease subunit beta: KFB96_15280; urease subunit gamma: ureA (KFB96_15285).
* Ammonia <=> L-Glutamine. ATP + L-Glutamate + Ammonia <=> ADP + Orthophosphate + L-Glutamine (R00253, EC 6.3.1.2). Catalysed by glutamine synthetase: glnA (KFB96_16835).
* Sulfite <=> Sulfate. Sulfite + Quinone + H2O <=> Sulfate + Hydroquinone (R11487, EC 1.8.5.6). Catalysed by sulfite dehydrogenase (quinone) subunit SoeB: KFB96_10115; sulfite dehydrogenase (quinone) subunit SoeC: KFB96_10110.
* O-Succinyl-L-homoserine + Hydrogen sulfide <=> L-Homocysteine + Succinate (R01288, EC 2.5.1.-). Catalysed by O-succinylhomoserine sulfhydrylase: KFB96_00395.
* Hydrogen sulfide <=> Polysulfide. n Hydrogen sulfide + n Quinone <=> Polysulfide + n Hydroquinone (R10152, EC 1.8.5.4). Catalysed by sulfide:quinone oxidoreductase: KFB96_09095, KFB96_20800.
* Nitrogen <=> Ammonia. 16 ATP + Nitrogen + 8 Reduced ferredoxin + 8 H+ + 16 H2O <=> 16 Orthophosphate + 16 ADP + 8 Oxidized ferredoxin + 2 Ammonia + Hydrogen (R05185, EC 1.18.6.1). Catalysed by nitrogenase molybdenum-iron protein alpha chain: nifD; nitrogenase iron protein NifH: nifH; nitrogenase molybdenum-iron protein beta chain: nifK.
* Thiosulfate <=> Sulfite. Thiosulfate + Cyanide ion <=> Sulfite + Thiocyanate (R01931, EC 2.8.1.1). Catalysed by thiosulfate/3-mercaptopyruvate sulfurtransferase: KFB96_12175, KFB96_25750.
* D-Glucose 1-phosphate <=> UDP-glucose. UTP + D-Glucose 1-phosphate <=> Diphosphate + UDP-glucose (R00289, EC 2.7.7.9). Catalysed by UTP--glucose-1-phosphate uridylyltransferase: galU (KFB96_12745).
* UDP-glucose <=> UDP-glucuronate. UDP-glucose + H2O + 2 NAD+ <=> UDP-glucuronate + 2 NADH + 2 H+ (R00286, EC 1.1.1.22). Catalysed by UDPglucose 6-dehydrogenase: KFB96_07740, KFB96_09900.
* Trithionate <=> HSO3-. Trithionate + HO- + NAD+ + 2 H2O <=> 3 HSO3- + NADH + H+ (R00295, EC 1.8.1.22). Catalysed by dissimilatory sulfite reductase alpha subunit: dsrA; dissimilatory sulfite reductase beta subunit: dsrB; dissimilatory sulfite reductase flavoprotein subunit: KFB96_10640.
* O-Phospho-L-serine <=> L-Serine. O-Phospho-L-serine + H2O <=> L-Serine + Orthophosphate (R00582, EC 3.1.3.3). Catalysed by phosphoserine phosphatase: serB (KFB96_12100).
* D-Fructose <=> D-Fructose 1-phosphate. ATP + D-Fructose <=> ADP + D-Fructose 1-phosphate (R00866, EC 2.7.1.3). Catalysed by ketohexokinase: KFB96_15770.
* D-Fructose 1-phosphate <=> Glycerone phosphate. D-Fructose 1-phosphate <=> Glycerone phosphate + D-Glyceraldehyde (R02568, EC 4.1.2.13). Catalysed by fructose-bisphosphate aldolase, class II: fba.
* beta-D-Glucose <=> beta-D-Glucose 6-phosphate. ATP + beta-D-Glucose <=> ADP + beta-D-Glucose 6-phosphate (R01600, EC 2.7.1.2). Catalysed by glucokinase: glk (KFB96_09255).
* alpha-D-Glucose <=> alpha-D-Glucose 6-phosphate. ATP + alpha-D-Glucose <=> ADP + alpha-D-Glucose 6-phosphate (R01786, EC 2.7.1.2). Catalysed by glucokinase: glk.
* D-Glucose 1-phosphate <=> alpha-D-Glucose 6-phosphate (R00959, EC 5.4.2.2). Catalysed by phosphoglucomutase: KFB96_23475; phosphomannomutase / phosphoglucomutase: KFB96_17930.
* Benzoyl phosphate <=> Benzoate. Benzoyl phosphate + H2O <=> Benzoate + Orthophosphate (R01421, EC 3.6.1.7). Catalysed by acylphosphatase: KFB96_00900.
* Pyridoxamine <=> Pyridoxal. Pyridoxamine + H2O + Oxygen <=> Pyridoxal + Ammonia + Hydrogen peroxide (R01710, EC 1.4.3.5). Catalysed by pyridoxamine 5'-phosphate oxidase: pdxH (KFB96_12410).
* Pyridoxine <=> Pyridoxal. Pyridoxine + Oxygen <=> Pyridoxal + Hydrogen peroxide (R01711, EC 1.4.3.5). Catalysed by pyridoxamine 5'-phosphate oxidase: pdxH.
* O-Phospho-L-homoserine <=> L-Threonine. O-Phospho-L-homoserine + H2O <=> L-Threonine + Orthophosphate (R01466, EC 4.2.3.1). Catalysed by threonine synthase: KFB96_11975.
* L-Homoserine <=> L-Aspartate 4-semialdehyde. L-Homoserine + NAD+ <=> L-Aspartate 4-semialdehyde + NADH + H+ (R01773, EC 1.1.1.3). Catalysed by homoserine dehydrogenase: KFB96_02105.
* L-Homoserine <=> L-Aspartate 4-semialdehyde. L-Homoserine + NADP+ <=> L-Aspartate 4-semialdehyde + NADPH + H+ (R01775, EC 1.1.1.3). Catalysed by homoserine dehydrogenase: KFB96_02105.
* L-Homoserine <=> O-Succinyl-L-homoserine. Succinyl-CoA + L-Homoserine <=> CoA + O-Succinyl-L-homoserine (R01777, EC 2.3.1.46). Catalysed by homoserine O-succinyltransferase/O-acetyltransferase: KFB96_10130.
* N-Succinyl-LL-2,6-diaminoheptanedioate <=> LL-2,6-Diaminoheptanedioate. N-Succinyl-LL-2,6-diaminoheptanedioate + H2O <=> Succinate + LL-2,6-Diaminoheptanedioate (R02734, EC 3.5.1.18). Catalysed by succinyl-diaminopimelate desuccinylase: dapE (KFB96_05295).
* LL-2,6-Diaminoheptanedioate <=> meso-2,6-Diaminoheptanedioate (R02735, EC 5.1.1.7). Catalysed by diaminopimelate epimerase: dapF (KFB96_14655).
* meso-2,6-Diaminoheptanedioate <=> L-Lysine. meso-2,6-Diaminoheptanedioate <=> L-Lysine + CO2 (R00451, EC 4.1.1.20). Catalysed by diaminopimelate decarboxylase: lysA (KFB96_14645).
* 2-Carboxy-2,5-dihydro-5-oxofuran-2-acetate <=> 3-Carboxy-cis,cis-muconate (R03307, EC 5.5.1.2). Catalysed by 3-carboxy-cis,cis-muconate cycloisomerase: KFB96_06590.
* O-Phospho-L-serine <=> 3-Phosphonooxypyruvate. O-Phospho-L-serine + 2-Oxoglutarate <=> 3-Phosphonooxypyruvate + L-Glutamate (R04173, EC 2.6.1.52). Catalysed by phosphoserine aminotransferase: serC (KFB96_09645).
* 2,3,4,5-Tetrahydrodipicolinate <=> (2S,4S)-4-Hydroxy-2,3,4,5-tetrahydrodipicolinate. 2,3,4,5-Tetrahydrodipicolinate + NAD+ + H2O <=> (2S,4S)-4-Hydroxy-2,3,4,5-tetrahydrodipicolinate + NADH + H+ (R04198, EC 1.17.1.8). Catalysed by 4-hydroxy-tetrahydrodipicolinate reductase: dapB (KFB96_01330).
* 2,3,4,5-Tetrahydrodipicolinate <=> (2S,4S)-4-Hydroxy-2,3,4,5-tetrahydrodipicolinate. 2,3,4,5-Tetrahydrodipicolinate + NADP+ + H2O <=> (2S,4S)-4-Hydroxy-2,3,4,5-tetrahydrodipicolinate + NADPH + H+ (R04199, EC 1.17.1.8). Catalysed by 4-hydroxy-tetrahydrodipicolinate reductase: dapB.
* Protoanemonin <=> cis-Acetylacrylate. Protoanemonin + H2O <=> cis-Acetylacrylate (R05510, EC 3.1.1.45). Catalysed by carboxymethylenebutenolidase: KFB96_24365.
* 2,3,4,5-Tetrahydrodipicolinate <=> N-Succinyl-2-L-amino-6-oxoheptanedioate. Succinyl-CoA + 2,3,4,5-Tetrahydrodipicolinate + H2O <=> CoA + N-Succinyl-2-L-amino-6-oxoheptanedioate (R04365, EC 2.3.1.117). Catalysed by 2,3,4,5-tetrahydropyridine-2,6-dicarboxylate N-succinyltransferase: dapD (KFB96_05285).
* N-Succinyl-LL-2,6-diaminoheptanedioate <=> N-Succinyl-2-L-amino-6-oxoheptanedioate. N-Succinyl-LL-2,6-diaminoheptanedioate + 2-Oxoglutarate <=> N-Succinyl-2-L-amino-6-oxoheptanedioate + L-Glutamate (R04475, EC 2.6.1.17). Catalysed by acetylornithine/N-succinyldiaminopimelate aminotransferase: KFB96_15105; N-succinyldiaminopimelate aminotransferase: dapC (KFB96_05280).
* cis-4-Carboxymethylenebut-2-en-4-olide <=> 2-Maleylacetate. cis-4-Carboxymethylenebut-2-en-4-olide + H2O <=> 2-Maleylacetate (R03893, EC 3.1.1.45). Catalysed by carboxymethylenebutenolidase: KFB96_24365.
* Phenylpropanoate <=> cis-3-(Carboxy-ethyl)-3,5-cyclo-hexadiene-1,2-diol. Phenylpropanoate + Oxygen + NADH + H+ <=> cis-3-(Carboxy-ethyl)-3,5-cyclo-hexadiene-1,2-diol + NAD+ (R06782, EC 1.14.12.19). Catalysed by 3-phenylpropionate/trans-cinnamate dioxygenase ferredoxin component: KFB96_22360.
* Lactoyl-CoA <=> (S)-Lactate. Lactoyl-CoA + Acetate <=> (S)-Lactate + Acetyl-CoA (R05508, EC 2.8.3.1). Catalysed by propionate CoA-transferase: KFB96_02600.
* cis-2-Chloro-4-carboxymethylenebut-2-en-1,4-olide <=> 2-Chloromaleylacetate. cis-2-Chloro-4-carboxymethylenebut-2-en-1,4-olide + H2O <=> 2-Chloromaleylacetate (R05511, EC 3.1.1.45). Catalysed by carboxymethylenebutenolidase: KFB96_24365.
* trans-4-Carboxymethylenebut-2-en-4-olide <=> 2-Maleylacetate. trans-4-Carboxymethylenebut-2-en-4-olide + H2O <=> 2-Maleylacetate (R06838, EC 3.1.1.45). Catalysed by carboxymethylenebutenolidase: KFB96_24365.
* 2,5-Dichloro-carboxymethylenebut-2-en-4-olide <=> 2,5-Dichloro-4-oxohex-2-enedioate. 2,5-Dichloro-carboxymethylenebut-2-en-4-olide + H2O <=> 2,5-Dichloro-4-oxohex-2-enedioate (R06835, EC 3.1.1.45). Catalysed by carboxymethylenebutenolidase: KFB96_24365.
* Trinitrotoluene <=> 4-Hydroxylamino-2,6-dinitrotoluene. Trinitrotoluene + 2 NADPH + 2 H+ <=> 4-Hydroxylamino-2,6-dinitrotoluene + 2 NADP+ + H2O (R08014, EC 1.-.-.-). Catalysed by N-ethylmaleimide reductase: KFB96_18275.
* 2,4-Diamino-6-nitrotoluene <=> 2,4-Diamino-6-hydroxylaminotoluene (R08034, EC 1.12.99.6). Catalysed by hydrogenase large subunit: KFB96_22795; hydrogenase small subunit: KFB96_22810; uptake hydrogenase large subunit: KFB96_17305.
* 2,4-Diamino-6-hydroxylaminotoluene <=> 2,4,6-Triaminotoluene (R08035, EC 1.8.1.22). Catalysed by dissimilatory sulfite reductase alpha subunit: dsrA; dissimilatory sulfite reductase beta subunit: dsrB; dissimilatory sulfite reductase flavoprotein subunit: KFB96_10640.
* Trinitrotoluene <=> 4-Hydroxylamino-2,6-dinitrotoluene. Trinitrotoluene + 2 NADH + 2 H+ <=> 4-Hydroxylamino-2,6-dinitrotoluene + 2 NAD+ + H2O (R08017, EC 1.-.-.-). Catalysed by N-ethylmaleimide reductase: KFB96_18275.
* Trinitrotoluene <=> 2-Hydroxylamino-4,6-dinitrotoluene. Trinitrotoluene + 2 NADH + 2 H+ <=> 2-Hydroxylamino-4,6-dinitrotoluene + 2 NAD+ + H2O (R08042, EC 1.-.-.-). Catalysed by N-ethylmaleimide reductase: KFB96_18275.
* 5-Fluoromuconolactone <=> 2-Maleylacetate. 5-Fluoromuconolactone + H2O <=> 2-Maleylacetate + Hydrofluoric acid (R08120, EC 3.1.1.45). Catalysed by carboxymethylenebutenolidase: KFB96_24365.
* 4-Fluoromuconolactone <=> 2-Maleylacetate. 4-Fluoromuconolactone + H2O <=> 2-Maleylacetate + Hydrofluoric acid (R08121, EC 3.1.1.45). Catalysed by carboxymethylenebutenolidase: KFB96_24365.
* 2,3,5-Trichlorodienelactone <=> 2,3,5-Trichloromaleylacetate. 2,3,5-Trichlorodienelactone + H2O <=> 2,3,5-Trichloromaleylacetate (R09136, EC 3.1.1.45). Catalysed by carboxymethylenebutenolidase: KFB96_24365.
* 3-Chloro-2-methyldienelactone <=> 3-Chloro-2-methylmaleylacetate. 3-Chloro-2-methyldienelactone + H2O <=> 3-Chloro-2-methylmaleylacetate (R09220, EC 3.1.1.45). Catalysed by carboxymethylenebutenolidase: KFB96_24365.
* 2-Chloro-5-methyl-cis-dienelactone <=> 2-Chloro-5-methylmaleylacetate. 2-Chloro-5-methyl-cis-dienelactone + H2O <=> 2-Chloro-5-methylmaleylacetate (R09222, EC 3.1.1.45). Catalysed by carboxymethylenebutenolidase: KFB96_24365.

Modules complete in this genome:
* Pentose phosphate pathway (Pentose phosphate cycle) (M00004)
* Pentose phosphate pathway, oxidative phase, glucose-6P => ribulose-5P (M00006)
* Pentose phosphate pathway, non-oxidative phase, fructose-6P => ribose-5P (M00007)
* Sulfur oxidation, SOX system, thiosulfate => sulfate (M00595)
* Phosphate acetyltransferase-acetate kinase pathway, acetyl-CoA => acetate (M00579)
* Dissimilatory sulfate reduction, sulfate => H2S (M00596)
* CAM (Crassulacean acid metabolism), dark (M00168)
* Reductive pentose phosphate cycle (Calvin cycle) (M00165)
* CAM (Crassulacean acid metabolism), light (M00169)
* Nitrogen fixation, nitrogen => ammonia (M00175)
* Sulfide oxidation, sulfide => sulfur (M00985)
